MetaCyc:guanosine ribonucleotides de novo biosynthesis in Arabidopsis thaliana
Subsystem of Model Exported from COBRA Toolbox (emilpaulitz/PCM), a genome-scale metabolic model of Arabidopsis thaliana. It holds 4 reactions and 5 genes.

- Adenosine 5-triphosphate + Guanosine diphosphate => Adenosine 5-diphosphate + Guanosine triphosphate in the chloroplast. ATP:GDP phosphotransferase (EC 2.7.4.6), encoded by NDPK3 or AT4G23895 or AT4G23900 or NDPK2.
- Adenosine 5-triphosphate + GMP <=> Adenosine 5-diphosphate + Guanosine diphosphate + 2 H+, proton in the chloroplast. ATP:GMP phosphotransferase (EC 2.7.4.8), encoded by AT3G06200. Imported from aragem model, gpr from Uniprot
- H2O, water + NAD+ + H+, proton + Inosine 5-Monophosphate <=> NADH + Xanthosine 5'-phosphate in the chloroplast. IMP:NAD+ oxidoreductase (EC 1.1.1.205), no gene assigned. Evidence and GPR from Uniprot or BRENDA
- H2O, water + Adenosine 5-triphosphate + Glutamine + Xanthosine 5'-phosphate => Diphosphate, Pyrophosphate + Adenosine 5-monophosphate + Glutamate + 2 H+, proton + GMP in the chloroplast. xanthosine-5'-phosphate:L-glutamine amido-ligase (AMP-forming) (EC 6.3.5.2), no gene assigned. Evidence and GPR from Uniprot or BRENDA